Transport, extracellular in Staphylococcus aureus subsp. aureus USA300_FPR3757 (part 1 of 2)
Subsystem of AGORA 1.03 Staphylococcus aureus subsp. aureus USA300_FPR3757, a genome-scale metabolic model of Staphylococcus aureus subsp. aureus USA300_FPR3757. It holds 175 reactions and 148 genes.

1. 1,2 diacylglycerol transport (extracellular to cytoplasm, n-C18:0) (12DGR180ti)
   1,2-Diacyl-sn-glycerol (dioctadecanoyl, n-C18:0) [extracellular space] => 1,2-Diacyl-sn-glycerol (dioctadecanoyl, n-C18:0) [cytosol]

2. meso-2,6-Diaminoheptanedioate transport via proton symport, reversible (26DAPt2r)
   meso-2,6-Diaminoheptanedioate [extracellular space] + H+ [extracellular space] <=> meso-2,6-Diaminoheptanedioate [cytosol] + H+ [cytosol]

3. 3-Methyl-2-oxopentanoate transport via proton symport reversible (3MOPt2r)
   3-methyl-2-oxopentanoate [extracellular space] + H+ [extracellular space] <=> 3-methyl-2-oxopentanoate [cytosol] + H+ [cytosol]

4. 4-aminobenzoic acid transport via proton symport (4ABZt2)
   4-Aminobenzoate [extracellular space] + H+ [extracellular space] => 4-Aminobenzoate [cytosol] + H+ [cytosol]

5. 4-Hydroxybenzoate transport via proton symport (4HBZt2)
   4-hydroxybenzoate [extracellular space] + H+ [extracellular space] <=> 4-hydroxybenzoate [cytosol] + H+ [cytosol]

6. Acetaldehyde Reversible Transport (ACALDt)
   acetaldehyde [extracellular space] <=> acetaldehyde [cytosol]

7. N-Acetyl-D-glucosamine transport via PEP:Pyr PTS (ACGApts)
   N-acetyl-D-glucosamine [extracellular space] + Phosphoenolpyruvate [cytosol] => N-acetyl-D-glucosamine 6-phosphate(2-) [cytosol] + pyruvate [cytosol]
   Genes: (g.1556.peg.689 or g.1556.peg.2392) and (g.1556.peg.2392 or g.1556.peg.689) and g.1556.peg.467 and g.1556.peg.123

8. N-acetylneuraminic acid uptake via ABC transporter (ACNAMabc)
   N-acetylneuraminate [extracellular space] + ATP [cytosol] + H2O [cytosol] => N-acetylneuraminate [cytosol] + ADP [cytosol] + H+ [cytosol] + phosphate [cytosol]

9. R acetoin diffusion (ACTNdiff)
   (R)-Acetoin [extracellular space] <=> (R)-Acetoin [cytosol]

10. Acetate Reversible Transport via Proton Symport (ACt2r)
   acetate [extracellular space] + H+ [extracellular space] <=> acetate [cytosol] + H+ [cytosol]

11. Adenosine Transport Cnt3 (ADNCNT3tc)
   Adenosine [extracellular space] + H+ [extracellular space] <=> Adenosine [cytosol] + H+ [cytosol]
   Genes: g.1556.peg.2512

12. 2-oxoglutarate reversible transport via symport (AKGt2r)
   2-Oxoglutarate [extracellular space] + H+ [extracellular space] <=> 2-Oxoglutarate [cytosol] + H+ [cytosol]
   Genes: g.1556.peg.2274

13. L-alanyl-L-aspartate transport via ABC system (ALAASPabc)
   L-alanyl-L-aspartate [extracellular space] + ATP [cytosol] + H2O [cytosol] => ADP [cytosol] + L-alanyl-L-aspartate [cytosol] + H+ [cytosol] + phosphate [cytosol]
   Genes: (g.1556.peg.2071 or g.1556.peg.2158) or (g.1556.peg.2434 or g.1556.peg.2775) or (g.1556.peg.2546 or g.1556.peg.2457 or g.1556.peg.14) or g.1556.peg.1044 or (g.1556.peg.2619 or g.1556.peg.2535 or g.1556.peg.2501)

14. L-alanyl-L-glutamine transport via ABC system (ALAGLNabc)
   L-alanyl-L-glutamine [extracellular space] + ATP [cytosol] + H2O [cytosol] => ADP [cytosol] + L-alanyl-L-glutamine [cytosol] + H+ [cytosol] + phosphate [cytosol]
   Genes: (g.1556.peg.2071 or g.1556.peg.2158) or (g.1556.peg.2775 or g.1556.peg.2434) or (g.1556.peg.2457 or g.1556.peg.14 or g.1556.peg.2546) or g.1556.peg.1044 or (g.1556.peg.2501 or g.1556.peg.2619 or g.1556.peg.2535)

15. L-alanyl-L-glutamate transport via ABC system (ALAGLUabc)
   L-alanyl-L-glutamate [extracellular space] + ATP [cytosol] + H2O [cytosol] => ADP [cytosol] + L-alanyl-L-glutamate [cytosol] + H+ [cytosol] + phosphate [cytosol]
   Genes: (g.1556.peg.2158 or g.1556.peg.2071) or (g.1556.peg.2775 or g.1556.peg.2434) or (g.1556.peg.2457 or g.1556.peg.14 or g.1556.peg.2546) or g.1556.peg.1044 or (g.1556.peg.2501 or g.1556.peg.2535 or g.1556.peg.2619)

16. L-alanylglycine transport via ABC system (ALAGLYabc)
   L-alanylglycine [extracellular space] + ATP [cytosol] + H2O [cytosol] => ADP [cytosol] + L-alanylglycine [cytosol] + H+ [cytosol] + phosphate [cytosol]
   Genes: (g.1556.peg.2071 or g.1556.peg.2158) or (g.1556.peg.2775 or g.1556.peg.2434) or (g.1556.peg.2457 or g.1556.peg.14 or g.1556.peg.2546) or g.1556.peg.1044 or (g.1556.peg.2619 or g.1556.peg.2535 or g.1556.peg.2501)

17. L-alanyl-L-histidine transport via ABC system (ALAHISabc)
   L-alanyl-L-histidine [extracellular space] + ATP [cytosol] + H2O [cytosol] => ADP [cytosol] + L-alanyl-L-histidine [cytosol] + H+ [cytosol] + phosphate [cytosol]
   Genes: (g.1556.peg.2158 or g.1556.peg.2071) or (g.1556.peg.2775 or g.1556.peg.2434) or (g.1556.peg.2546 or g.1556.peg.14 or g.1556.peg.2457) or g.1556.peg.1044 or (g.1556.peg.2535 or g.1556.peg.2619 or g.1556.peg.2501)

18. L-alanyl-L-leucine transport via ABC system (ALALEUabc)
   L-alanyl-L-leucine [extracellular space] + ATP [cytosol] + H2O [cytosol] => ADP [cytosol] + L-alanyl-L-leucine [cytosol] + H+ [cytosol] + phosphate [cytosol]
   Genes: (g.1556.peg.2071 or g.1556.peg.2158) or (g.1556.peg.2434 or g.1556.peg.2775) or (g.1556.peg.2457 or g.1556.peg.14 or g.1556.peg.2546) or g.1556.peg.1044 or (g.1556.peg.2501 or g.1556.peg.2619 or g.1556.peg.2535)

19. L-alanyl-L-threonine transport via ABC system (ALATHRabc)
   L-alanyl-L-threonine [extracellular space] + ATP [cytosol] + H2O [cytosol] => ADP [cytosol] + L-alanyl-L-threonine [cytosol] + H+ [cytosol] + phosphate [cytosol]
   Genes: (g.1556.peg.2071 or g.1556.peg.2158) or (g.1556.peg.2434 or g.1556.peg.2775) or (g.1556.peg.2546 or g.1556.peg.2457 or g.1556.peg.14) or g.1556.peg.1044 or (g.1556.peg.2501 or g.1556.peg.2619 or g.1556.peg.2535)

20. L-Alanine Reversible Transport via Proton Symport (ALAt2r)
   L-alanine [extracellular space] + H+ [extracellular space] <=> L-alanine [cytosol] + H+ [cytosol]
   Genes: g.1556.peg.358

21. Alanine-Sodium symporter (ALAt4r)
   L-alanine [extracellular space] + Sodium [extracellular space] <=> L-alanine [cytosol] + Sodium [cytosol]
   Genes: g.1556.peg.833

22. arbutin transport via PEP:Pyr PTS (ARBTpts)
   Arbutin [extracellular space] + Phosphoenolpyruvate [cytosol] => Arbutin 6-phosphate [cytosol] + pyruvate [cytosol]
   Genes: unknown gene and g.1556.peg.123 and g.1556.peg.467 and unknown genes

23. L-arabinose transport via ABC system (ARBabc), EC 3.6.3.17
   L-arabinose [extracellular space] + ATP [cytosol] + H2O [cytosol] => ADP [cytosol] + L-arabinose [cytosol] + H+ [cytosol] + phosphate [cytosol]
   Genes: g.1556.peg.1955

24. L arginine transport in via proton symport (ARGt2)
   L-argininium(1+) [extracellular space] + H+ [extracellular space] => L-argininium(1+) [cytosol] + H+ [cytosol]

25. Y+Lat2 Utilized Transport (r1667)
   L-argininium(1+) [extracellular space] + Ornithine [cytosol] <=> L-argininium(1+) [cytosol] + Ornithine [extracellular space]
   Genes: g.1556.peg.222 or g.1556.peg.357 or g.1556.peg.1117

26. arsenobetaine transport in via ABC system (ARSENBabc)
   Arsenobetaine [extracellular space] + ATP [cytosol] + H2O [cytosol] => ADP [cytosol] + Arsenobetaine [cytosol] + H+ [cytosol] + phosphate [cytosol]
   Genes: unknown gene and g.1556.peg.2264 and unknown gene

27. arsenobetaine transport in via proton symport (ARSENBt2)
   Arsenobetaine [extracellular space] + H+ [extracellular space] <=> Arsenobetaine [cytosol] + H+ [cytosol]
   Genes: g.1556.peg.1791 or g.1556.peg.618

28. L-asparagine reversible transport via proton symport (ASNt2r)
   L-asparagine [extracellular space] + H+ [extracellular space] <=> L-asparagine [cytosol] + H+ [cytosol]

29. arsenite transport via diffusion (ASO3t)
   arsenite [extracellular space] <=> arsenite [cytosol]
   Genes: g.1556.peg.293

30. Arsenate transport via permease (ASO4t)
   arsenate [extracellular space] <=> arsenate [cytosol]
   Genes: g.1556.peg.293

31. L-aspartate reversible transport via proton symport (ASPt2r)
   L-aspartate(1-) [extracellular space] + H+ [extracellular space] <=> L-aspartate(1-) [cytosol] + H+ [cytosol]

32. Biotin transport via ABC system (BTNabc)
   ATP [cytosol] + Biotin [extracellular space] + H2O [cytosol] => ADP [cytosol] + Biotin [cytosol] + H+ [cytosol] + phosphate [cytosol]
   Genes: g.1556.peg.1462

33. Calcium transport via proton antiport, irreversible (CAt4i)
   calcium(2+) [extracellular space] + H+ [cytosol] => calcium(2+) [cytosol] + H+ [extracellular space]
   Genes: unknown gene

34. cadmium transport out via ABC system (CD2abc1), EC 3.6.3.3, 3.6.3.46
   ATP [cytosol] + Cadmium [cytosol] + H2O [cytosol] => ADP [cytosol] + Cadmium [extracellular space] + H+ [cytosol] + phosphate [cytosol]
   Genes: g.1556.peg.1008 or g.1556.peg.985

35. L-cysteinylglycine transport via ABC system (CGLYabc)
   ATP [cytosol] + L-cysteinylglycine [extracellular space] + H2O [cytosol] => ADP [cytosol] + L-cysteinylglycine [cytosol] + H+ [cytosol] + phosphate [cytosol]
   Genes: (g.1556.peg.2071 or g.1556.peg.2158) or (g.1556.peg.2434 or g.1556.peg.2775) or (g.1556.peg.2546 or g.1556.peg.2457 or g.1556.peg.14) or g.1556.peg.1044 or (g.1556.peg.2501 or g.1556.peg.2535 or g.1556.peg.2619)

36. choline transport via ABC system (CHLabc)
   ATP [cytosol] + Choline [extracellular space] + H2O [cytosol] => ADP [cytosol] + Choline [cytosol] + H+ [cytosol] + phosphate [cytosol]
   Genes: g.1556.peg.1527 and g.1556.peg.1076 and g.1556.peg.1690 and g.1556.peg.1299

37. choline transport via proton symport, reversible (CHLt2r)
   Choline [extracellular space] + H+ [extracellular space] <=> Choline [cytosol] + H+ [cytosol]
   Genes: g.1556.peg.1864

38. Choline ABC transport (CHOLabc)
   ATP [cytosol] + Choline sulfate [extracellular space] + H2O [cytosol] => ADP [cytosol] + Choline sulfate [cytosol] + H+ [cytosol] + phosphate [cytosol]
   Genes: g.1556.peg.1299 and g.1556.peg.1690 and g.1556.peg.1076 and g.1556.peg.1527

39. CO2 Transporter via Diffusion (CO2t)
   CO2 [extracellular space] <=> CO2 [cytosol]
   Genes: unknown gene

40. cobalt transport in/out via permease (no H+) (COBALTt5)
   Co2+ [cytosol] <=> Co2+ [extracellular space]
   Genes: g.1556.peg.1990 or g.1556.peg.1284

41. L-carnitine transport via ABC system (CRNabc)
   ATP [cytosol] + L-Carnitine [extracellular space] + H2O [cytosol] => ADP [cytosol] + L-Carnitine [cytosol] + H+ [cytosol] + phosphate [cytosol]
   Genes: g.1556.peg.1527 and g.1556.peg.1076 and g.1556.peg.1690 and g.1556.peg.1299

42. Crotono-betaine ABC transport (CTBTabc)
   ATP [cytosol] + crotonobetaine [extracellular space] + H2O [cytosol] => ADP [cytosol] + crotonobetaine [cytosol] + H+ [cytosol] + phosphate [cytosol]
   Genes: unknown gene and g.1556.peg.2264 and unknown gene

43. L-cysteine reversible transport via proton symport (CYSt2r)
   L-cysteine [extracellular space] + H+ [extracellular space] <=> L-cysteine [cytosol] + H+ [cytosol]

44. cytidine transport in via proton symport (CYTDt2)
   Cytidine [extracellular space] + H+ [extracellular space] => Cytidine [cytosol] + H+ [cytosol]
   Genes: g.1556.peg.2512

45. Cytidine Transport in via Sodium Symport (CYTDt4)
   Cytidine [extracellular space] + Sodium [extracellular space] => Cytidine [cytosol] + Sodium [cytosol]
   Genes: g.1556.peg.2604

46. diacetyl transport out via proton antiport (DACTt3)
   Diacetyl [cytosol] + H+ [extracellular space] => Diacetyl [extracellular space] + H+ [cytosol]

47. deoxyadenosine transport in via proton symport reversible (DADNt2r)
   2-deoxyadenosine [extracellular space] + H+ [extracellular space] <=> 2-deoxyadenosine [cytosol] + H+ [cytosol]
   Genes: g.1556.peg.2512 and unknown gene

48. D-Alanine Transport via Proton Symport (DALAt2r)
   D-alanine [extracellular space] + H+ [extracellular space] <=> D-alanine [cytosol] + H+ [cytosol]
   Genes: (g.1556.peg.621 or g.1556.peg.1542) or g.1556.peg.358 or (unknown gene and (g.1556.peg.621 or g.1556.peg.1542))

49. deoxycytidine transport in via proton symport reversible (DCYTt2r)
   Deoxycytidine [extracellular space] + H+ [extracellular space] <=> Deoxycytidine [cytosol] + H+ [cytosol]
   Genes: g.1556.peg.2512

50. deoxyguanosine transport in via proton symport (DGSNt2)
   Deoxyguanosine [extracellular space] + H+ [extracellular space] => Deoxyguanosine [cytosol] + H+ [cytosol]
   Genes: g.1556.peg.2512

51. deoxyinosine transport in via proton symport (DINSt2)
   Deoxyinosine [extracellular space] + H+ [extracellular space] => Deoxyinosine [cytosol] + H+ [cytosol]
   Genes: g.1556.peg.2512

52. Deoxyribose transport via ABC system (DRIBabc)
   ATP [cytosol] + 2-deoxy-D-ribose [extracellular space] + H2O [cytosol] => ADP [cytosol] + 2-deoxy-D-ribose [cytosol] + H+ [cytosol] + phosphate [cytosol]
   Genes: g.1556.peg.2664 and unknown genes

53. d_Serine transport via proton symport (DSERt2r)
   H+ [extracellular space] + D-serine [extracellular space] <=> H+ [cytosol] + D-serine [cytosol]
   Genes: g.1556.peg.1542 or g.1556.peg.621

54. deoxyuridine transport in via proton symport (DURIt2)
   Deoxyuridine [extracellular space] + H+ [extracellular space] => Deoxyuridine [cytosol] + H+ [cytosol]
   Genes: g.1556.peg.2512

55. D-Lactate Transport via Proton Symport (D_LACt2)
   H+ [extracellular space] + (R)-lactate [extracellular space] <=> H+ [cytosol] + (R)-lactate [cytosol]

56. Ethanol Reversible Transport (ETOHt)
   ethanol [extracellular space] <=> ethanol [cytosol]

57. iron (II) transport via ABC system (FE2abc)
   ATP [cytosol] + Fe2+ [extracellular space] + H2O [cytosol] => ADP [cytosol] + Fe2+ [cytosol] + H+ [cytosol] + phosphate [cytosol]
   Genes: g.1556.peg.1035 or g.1556.peg.1717

58. Fe2 NAD oxidoreductase (FE2DH)
   2 Fe2+ + H+ + NAD+ <=> 2 Fe3+ + NADH  (cytosol)
   Genes: g.1556.peg.1171

59. iron (III) transport via ABC system (FE3abc), EC 3.6.3.30
   ATP [cytosol] + Fe3+ [extracellular space] + H2O [cytosol] => ADP [cytosol] + Fe3+ [cytosol] + H+ [cytosol] + phosphate [cytosol]
   Genes: unknown gene

60. iron III transport (FE3t4)
   Fe3+ [extracellular space] => Fe3+ [cytosol]
   Genes: g.1556.peg.2514 and g.1556.peg.2682

61. Ferrichrome transport via ABC module (FECRMabc)
   ATP [cytosol] + Ferrichrome [extracellular space] + H2O [cytosol] => ADP [cytosol] + Ferrichrome [cytosol] + H+ [cytosol] + phosphate [cytosol]
   Genes: (g.1556.peg.2732 and (g.1556.peg.2143 or g.1556.peg.2307) and g.1556.peg.2063) or (g.1556.peg.1652 and g.1556.peg.1549) or (g.1556.peg.1742 or g.1556.peg.461)

62. iron (III) dicitrate transport via ABC system (FEDCabc)
   ATP [cytosol] + 2 Citrate [extracellular space] + Fe3+ [extracellular space] + H2O [cytosol] => ADP [cytosol] + 2 Citrate [cytosol] + Fe3+ [cytosol] + H+ [cytosol] + phosphate [cytosol]
   Genes: g.1556.peg.2415

63. formate transport in via proton symport (FORt2r)
   Formate [extracellular space] + H+ [extracellular space] <=> Formate [cytosol] + H+ [cytosol]

64. D-fructose transport via PEP:Pyr PTS (FRUpts)
   D-Fructose [extracellular space] + Phosphoenolpyruvate [cytosol] => D-Fructose 1-phosphate [cytosol] + pyruvate [cytosol]
   Genes: g.1556.peg.2321 and g.1556.peg.2321 and g.1556.peg.467 and g.1556.peg.2321 and g.1556.peg.123

65. Galactitol transport via PEP:Pyr PTS (GALTpts)
   galactitol [extracellular space] + Phosphoenolpyruvate [cytosol] => Galactitol 1-phosphate [cytosol] + pyruvate [cytosol]
   Genes: g.1556.peg.2725 and g.1556.peg.2616 and g.1556.peg.467 and g.1556.peg.2591 and g.1556.peg.123

66. D-galactose transport via ABC system (GALabc), EC 3.6.3.17
   ATP [cytosol] + D-Galactose [extracellular space] + H2O [cytosol] => ADP [cytosol] + D-Galactose [cytosol] + H+ [cytosol] + phosphate [cytosol]

67. D-glucosamine transport via PEP:Pyr PTS (GAMpts)
   D-Glucosamine [extracellular space] + Phosphoenolpyruvate [cytosol] => D-Glucosamine 6-phosphate [cytosol] + pyruvate [cytosol]
   Genes: g.1556.peg.123 and g.1556.peg.467

68. gbbtn[c] ABC transport (GBBTNabc)
   ATP [cytosol] + gamma-butyrobetaine [extracellular space] + H2O [cytosol] => ADP [cytosol] + gamma-butyrobetaine [cytosol] + H+ [cytosol] + phosphate [cytosol]
   Genes: unknown gene and g.1556.peg.2264 and unknown gene

69. Glycoaldehydye reversible transport (GCALDt)
   glycolaldehyde [extracellular space] <=> glycolaldehyde [cytosol]

70. D-gluconate transport via proton symport, reversible (GLCNt2r)
   D-gluconate [extracellular space] + H+ [extracellular space] <=> D-gluconate [cytosol] + H+ [cytosol]
   Genes: g.1556.peg.1570

71. D-glucose transport via ABC system (GLCabc), EC 3.6.3.17
   ATP [cytosol] + D-glucose [extracellular space] + H2O [cytosol] => ADP [cytosol] + D-glucose [cytosol] + H+ [cytosol] + phosphate [cytosol]
   Genes: g.1556.peg.1955

72. D-glucose transport via PEP:Pyr PTS (GLCpts)
   D-glucose [extracellular space] + Phosphoenolpyruvate [cytosol] => D-Glucose 6-phosphate [cytosol] + pyruvate [cytosol]
   Genes: ((g.1556.peg.1252 or g.1556.peg.1428) and (g.1556.peg.1428 or g.1556.peg.1252) and (g.1556.peg.1428 or g.1556.peg.1252 or g.1556.peg.61)) or ((g.1556.peg.1428 or g.1556.peg.1252) and (g.1556.peg.61 or g.1556.peg.1252 or g.1556.peg.1428) and g.1556.peg.123 and g.1556.peg.467 and (g.1556.peg.1428 or g.1556.peg.1252)) or (g.1556.peg.2532 and g.1556.peg.2532)

73. L-glutamine reversible transport via proton symport (GLNt2r)
   L-glutamine [extracellular space] + H+ [extracellular space] <=> L-glutamine [cytosol] + H+ [cytosol]

74. L-glutamate transport via proton symport, reversible (GLUt2r)
   L-glutamate(1-) [extracellular space] + H+ [extracellular space] <=> L-glutamate(1-) [cytosol] + H+ [cytosol]
   Genes: g.1556.peg.1912

75. Glycyl-L-asparagine transport via ABC system (GLYASNabc)
   ATP [cytosol] + Glycyl-L-asparagine [extracellular space] + H2O [cytosol] => ADP [cytosol] + Glycyl-L-asparagine [cytosol] + H+ [cytosol] + phosphate [cytosol]
   Genes: (g.1556.peg.2071 or g.1556.peg.2158) or (g.1556.peg.2775 or g.1556.peg.2434) or (g.1556.peg.2546 or g.1556.peg.2457 or g.1556.peg.14) or g.1556.peg.1044 or (g.1556.peg.2501 or g.1556.peg.2535 or g.1556.peg.2619)

76. Glycyl-L-aspartate transport via ABC system (GLYASPabc)
   ATP [cytosol] + Glycyl-L-aspartate [extracellular space] + H2O [cytosol] => ADP [cytosol] + Glycyl-L-aspartate [cytosol] + H+ [cytosol] + phosphate [cytosol]
   Genes: (g.1556.peg.2071 or g.1556.peg.2158) or (g.1556.peg.2434 or g.1556.peg.2775) or (g.1556.peg.2546 or g.1556.peg.2457 or g.1556.peg.14) or g.1556.peg.1044 or (g.1556.peg.2501 or g.1556.peg.2619 or g.1556.peg.2535)

77. Glycine betaine transport via ABC system (GLYBabc)
   ATP [cytosol] + glycine betaine [extracellular space] + H2O [cytosol] => ADP [cytosol] + glycine betaine [cytosol] + H+ [cytosol] + phosphate [cytosol]
   Genes: (unknown gene and g.1556.peg.2264 and unknown gene) or g.1556.peg.2599 or g.1556.peg.2264

78. Glycine betaine transport via proton symport, reversible (GLYBt2r)
   glycine betaine [extracellular space] + H+ [extracellular space] <=> glycine betaine [cytosol] + H+ [cytosol]
   Genes: g.1556.peg.618 or g.1556.peg.1791

79. glycerol-3-phosphate transport in via proton symport (GLYC3Pt)
   Glycerol 3-phosphate [extracellular space] + H+ [extracellular space] <=> Glycerol 3-phosphate [cytosol] + H+ [cytosol]
   Genes: g.1556.peg.2360 or g.1556.peg.1395

80. Gly-Cys ABC transporter (GLYCYSabc)
   ATP [cytosol] + Gly-Cys [extracellular space] + H2O [cytosol] => ADP [cytosol] + Gly-Cys [cytosol] + H+ [cytosol] + phosphate [cytosol]
   Genes: (g.1556.peg.2071 or g.1556.peg.2158) or (g.1556.peg.2775 or g.1556.peg.2434) or (g.1556.peg.2546 or g.1556.peg.14 or g.1556.peg.2457) or g.1556.peg.1044 or (g.1556.peg.2501 or g.1556.peg.2619 or g.1556.peg.2535)

81. Glycerol Transport via Channel (GLYCt)
   Glycerol [cytosol] <=> Glycerol [extracellular space]
   Genes: g.1556.peg.681

82. Glycyl-L-glutamine transport via ABC system (GLYGLNabc)
   ATP [cytosol] + Glycyl-L-glutamine [extracellular space] + H2O [cytosol] => ADP [cytosol] + Glycyl-L-glutamine [cytosol] + H+ [cytosol] + phosphate [cytosol]
   Genes: (g.1556.peg.2071 or g.1556.peg.2158) or (g.1556.peg.2775 or g.1556.peg.2434) or (g.1556.peg.2546 or g.1556.peg.2457 or g.1556.peg.14) or g.1556.peg.1044 or (g.1556.peg.2501 or g.1556.peg.2535 or g.1556.peg.2619)

83. Glycyl-L-glutamate transport via ABC system (GLYGLUabc)
   ATP [cytosol] + Glycyl-L-glutamate [extracellular space] + H2O [cytosol] => ADP [cytosol] + Glycyl-L-glutamate [cytosol] + H+ [cytosol] + phosphate [cytosol]
   Genes: (g.1556.peg.2158 or g.1556.peg.2071) or (g.1556.peg.2434 or g.1556.peg.2775) or (g.1556.peg.2546 or g.1556.peg.14 or g.1556.peg.2457) or g.1556.peg.1044 or (g.1556.peg.2619 or g.1556.peg.2535 or g.1556.peg.2501)

84. Transport of Glycylleucine by the Apical Pept1 Amino Acid Transporters (GLYLEUPEPT1tc)
   Glycylleucine [extracellular space] + H+ [extracellular space] => Glycylleucine [cytosol] + H+ [cytosol]
   Genes: (g.1556.peg.2071 or g.1556.peg.2158) or (g.1556.peg.2775 or g.1556.peg.2434) or (g.1556.peg.2457 or g.1556.peg.14 or g.1556.peg.2546) or g.1556.peg.1044 or (g.1556.peg.2535 or g.1556.peg.2619 or g.1556.peg.2501)

85. Glycyl-L-methionine transport via ABC system (GLYMETabc)
   ATP [cytosol] + Glycyl-L-methionine [extracellular space] + H2O [cytosol] => ADP [cytosol] + Glycyl-L-methionine [cytosol] + H+ [cytosol] + phosphate [cytosol]
   Genes: (g.1556.peg.2071 or g.1556.peg.2158) or (g.1556.peg.2775 or g.1556.peg.2434) or (g.1556.peg.2457 or g.1556.peg.14 or g.1556.peg.2546) or g.1556.peg.1044 or (g.1556.peg.2619 or g.1556.peg.2535 or g.1556.peg.2501)